One subsystem of Gut microbiome atlas model msp_0025, a genome-scale metabolic model of Akkermansia muciniphila (metagenomic species pangenome msp_0025): 16 reactions.
The model file names no subsystems; reactions are grouped by the subsystem or pathway that their identifiers have in BiGG, VMH, KEGG or MetaCyc, so a group may be only a fragment of its pathway.

reaction | equation | compartment | EC | gene rule | PMID
ATP:D-ribose 5-phosphotransferase | ATP + D-Ribose -> ADP + ribose-5-phosphate | cytosol | 2.7.1.15 | - | -
ATP:D-ribose-5-phosphate pyrophosphotransferase | ATP + ribose-5-phosphate -> AMP + PRPP | cytosol | 2.7.6.1 | - | -
ATP:ribose-1,5-bisphosphate phosphotransferase | ATP + Ribose 1,5-bisphosphate <-> ADP + PRPP | cytosol | 2.7.4.23 | - | -
D-Ribose-5-phosphate ketol-isomerase | ribose-5-phosphate <-> D-Ribulose5-phosphate | cytosol | 5.3.1.6 | - | -
6-Phospho-D-gluconate:NADP+ 2-oxidoreductase (decarboxylating) | NADP + 6-Phospho-D-gluconate <-> NADPH + CO2 + D-Ribulose5-phosphate | cytosol | 1.1.1.44 | - | -
D-Ribulose-5-phosphate 3-epimerase | D-Ribulose5-phosphate <-> D-Xylulose5-phosphate | cytosol | 5.1.3.1 | - | -
D-Ribose 1,5-phosphomutase | Ribose 1-phosphate <-> ribose-5-phosphate | cytosol | 5.4.2.2, 5.4.2.7 | - | -
beta-D-Glucose:NAD+ 1-oxoreductase | NAD + beta-D-Glucose <-> NADH + H+ + Gluconolactone | cytosol | 1.1.1.47 | - | -
beta-D-Glucose:NADP+ 1-oxoreductase | NADP + beta-D-Glucose <-> NADPH + H+ + Gluconolactone | cytosol | 1.1.1.47 | - | -
Sedoheptulose-7-phosphate:D-glyceraldehyde-3-phosphate | Glyceraldehyde3-phosphate + Sedoheptulose7-phosphate -> ribose-5-phosphate + D-Xylulose5-phosphate | cytosol | 2.2.1.1 | - | -
Sedoheptulose-7-phosphate:D-glyceraldehyde-3-phosphate | Glyceraldehyde3-phosphate + Sedoheptulose7-phosphate <-> D-fructose-6-phosphate + D-Erythrose4-phosphate | cytosol | 2.2.1.2 | - | -
6-Phospho-D-glucono-1,5-lactone lactonohydrolase | H2O + 6-phospho-D-glucono-1-5-lactone -> H+ + 6-Phospho-D-gluconate | cytosol | 3.1.1.31 | - | -
2-Deoxy-D-ribose 1-phosphate 1,5-phosphomutase | deoxyribose-1-phosphate <-> deoxyribose-5-phosphate | cytosol | 5.4.2.7 | - | -
Deoxyribokinase | ADP + deoxyribose-5-phosphate <-> ATP + Thyminose | cytosol | 2.7.1.15 | - | -
D-glucose:ubiquinone oxidoreductase | D-Glucose + Q -> Gluconolactone + QH2 | cytosol | 1.1.5.2 | - | -
glycerate kinase | ATP + Glycerate -> ADP + 2-Phospho-D-glycerate | cytosol | 2.7.1.31 | - | -

Subsystem: Pentose phosphate pathway